AGORA2 Salmonella enterica subsp enterica serovar Agona str 18 H 07: Nucleotide interconversion
Organism: Salmonella enterica subsp enterica serovar Agona str 18 H 07
84 reactions and 68 genes.

reaction | equation | compartment | EC | gene rule | PMID
2,3-Cyclic UMP 3-nucleotidohydrolase | 2,3-cyclic UMP(1-) + Water => 3-UMP(2-) + proton | cytosol | 3.1.4.16 | WP_000589380.1 or SA18_RS26060 | -
2,3-Cyclic CMP 3-nucleotidohydrolase | 2,3-Cyclic CMP + Water => 3-cmp + proton | cytosol | 3.1.4.16 | SA18_RS26060 or WP_000589380.1 | -
2,3-Cyclic AMP 3-nucleotidohydrolase | 2,3-Cyclic AMP + Water => 3-AMP(2-) + proton | cytosol | 3.1.4.16 | SA18_RS26060 or WP_000589380.1 | -
2,3-Cyclic GMP 3-nucleotidohydrolase | 2,3-Cyclic GMP + Water => 3-GMP + proton | cytosol | 3.1.4.16 | WP_000589380.1 or SA18_RS26060 | -
Adenylate Kinase | AMP + ATP <=> 2 ADP | cytosol | 2.7.4.3 | 1265644.3.2828_17.peg | -
adenylate kinase (Inorganic triphosphate) | AMP + triphosphate(5-) <=> ADP + Diphosphate | cytosol | 2.7.4.3 | SA18_RS19835 or WP_001220237.1 | -
Adentylate Kinase (GTP) | AMP + GTP <=> ADP + GDP | cytosol | 2.7.4.10, 2.7.4.4 | 1265644.3.2828_17.peg | -
Adenylate Cyclase | ATP => 3,5-cyclic AMP(1-) + Diphosphate | cytosol | 4.6.1.1 | (SA18_RS26835 or SA18_RS24800 or WP_000281716.1) or (SA18_RS26835 or WP_000281716.1 or SA18_RS24800) | -
3, 5-Cyclic-Nucleotide Phosphodiesterase | 3,5-cyclic AMP(1-) + Water => AMP + proton | cytosol | 3.1.4.17, 3.1.4.53 | SA18_RS08925 | -
ADPribose Diphosphatase | ADPribose + Water => AMP + 2 proton + alpha-D-Ribose 5-phosphate | cytosol | 3.6.1.13 | SA18_RS08935 | -
AMP nucleosidase | AMP + Water => Adenine + alpha-D-Ribose 5-phosphate | cytosol | 3.2.2.4 | WP_000428200.1 or SA18_RS17385 | -
Purine-Nucleoside Phosphorylase (Adenosine) | Adenosine + hydrogenphosphate <=> Adenine + alpha-D-Ribose 1-phosphate | cytosol | 2.4.2.1 | SA18_RS24105 or SA18_RS14525 or (WP_000224864.1 or WP_001119748.1) | -
Purine-Nucleoside Phosphorylase (Xanthosine) | hydrogenphosphate + xanthosine <=> alpha-D-Ribose 1-phosphate + Xanthine | cytosol | 2.4.2.-, 2.4.2.1 | SA18_RS24105 or SA18_RS14525 or (WP_000224864.1 or WP_001119748.1) | -
Ap4A hydrolase | P(1),P(4)-bis(5-adenosyl) tetraphosphate(4-) + Water => 2 ADP + 2 proton | cytosol | 3.6.1.41 | SA18_RS09140 | -
3, 5-Bisphosphate Nucleotidase | Water + adenosine 3,5-bismonophosphate(4-) => AMP + hydrogenphosphate | cytosol | 3.1.3.7, 3.1.3.97 | SA18_RS26065 or WP_001241923.1 | -
3,5-Cyclic-nucleotide 5-nucleotidohydrolase | 3,5-Cyclic nucleotide + Water <=> Nucleoside 5-phosphate | cytosol | - | SA18_RS08925 | -
ATPcytidine 5-Phosphotransferase | ATP + Cytidine => ADP + CMP + proton | cytosol | 2.7.1.213, 2.7.1.48 | SA18_RS17990 or WP_000132082.1 or (SA18_RS07920 or WP_000806795.1) | -
cytidine kinase (GTP) | Cytidine + GTP => CMP + GDP + proton | cytosol | 2.7.1.213, 2.7.1.48 | SA18_RS17990 or WP_000132082.1 or (WP_000806795.1 or SA18_RS07920) | -
Cytidylate Kinase (CMP) | ATP + CMP <=> ADP + CDP | cytosol | 2.7.4.14, 2.7.4.25 | WP_000125007.1 or SA18_RS20675 | -
adenylate kinase (CTP) | AMP + CTP <=> ADP + CDP | cytosol | - | 1265644.3.2828_17.peg | -
Nucleoside-Diphosphate Kinase (ATP:CDP) | ATP + CDP <=> ADP + CTP | cytosol | 2.7.4.6 | SA18_RS14000 or WP_000963846.1 | -
dCTP deaminase | CTP + Water + proton => Ammonium + UTP | cytosol | 3.5.4.13 | WP_001234783.1 or SA18_RS17985 | -
CTP Synthase (NH3) | ATP + Ammonium + UTP => ADP + CTP + 2 proton + hydrogenphosphate | cytosol | 6.3.4.2 | SA18_RS07765 or (SA18_RS13330 or WP_000207646.1) | -
ribonucleoside-triphosphate reductase (CTP) | CTP + Reduced thioredoxin => dCTP + Water + Oxidized thioredoxin | cytosol | 1.17.4.2 | SA18_RS26295 | -
adenylate kinase (dCTP) | AMP + dCTP <=> ADP + dCDP | cytosol | - | 1265644.3.2828_17.peg | -
Cytidylate Kinase (dCMP) | ATP + dCMP <=> ADP + dCDP | cytosol | 2.7.4.13, 2.7.4.14, 2.7.4.25 | SA18_RS20675 or WP_000125007.1 | -
Nucleoside-Diphosphate Kinase (ATP:dCDP) | ATP + dCDP <=> ADP + dCTP | cytosol | 2.7.4.6 | SA18_RS14000 or WP_000963846.1 | -
dCTP deaminase | dCTP + Water + proton => dUTP + Ammonium | cytosol | 3.5.4.13 | SA18_RS17985 or WP_001234783.1 | -
adenylate kinase (dUTP) | AMP + dUTP <=> ADP + dUDP | cytosol | - | 1265644.3.2828_17.peg | -
Nucleoside-Diphosphate Kinase (ATP:dUDP) | ATP + dUDP <=> ADP + dUTP | cytosol | 2.7.4.6 | SA18_RS14000 or WP_000963846.1 | -
ATP:dUMP Phosphotransferase | ATP + dUMP <=> ADP + dUDP | cytosol | 3.2.1.18 | WP_000046966.1 or SA18_RS12775 | -
UTPcytidine 5-phosphotransferase | Cytidine + UTP => CMP + proton + UDP | cytosol | 2.7.1.48 | SA18_RS17990 or WP_000132082.1 or (WP_000806795.1 or SA18_RS07920) | -
Nucleoside-Diphosphate Kinase (ATP:UDP) | ATP + UDP <=> ADP + UTP | cytosol | 2.7.4.6 | 1265644.3.1526_16.peg | -
ribonucleoside-triphosphate reductase (UTP) | Reduced thioredoxin + UTP => dUTP + Water + Oxidized thioredoxin | cytosol | 1.17.4.2 | SA18_RS26295 | -
Uridine triphosphate:AMP phosphotransferase | AMP + UTP <=> ADP + UDP | cytosol | 2.7.4.10 | 1265644.3.2828_17.peg | -
Ribonucleoside-Diphosphate Reductase (CDP) | CDP + Reduced thioredoxin => dCDP + Water + Oxidized thioredoxin | cytosol | 1.17.4.1 | SA18_RS23420 or (SA18_RS11305 and SA18_RS11310 and SA18_RS11300) or SA18_RS23425 | -
Deoxyguanylate Kinase (dGMP:ATP) | ATP + dGMP <=> ADP + dGDP | cytosol | 2.7.4.12, 2.7.4.13, 2.7.4.8 | (SA18_RS12775 or WP_000046966.1) or (SA18_RS12775 or WP_000046966.1) | -
adenylate kinase (dGTP) | AMP + dGTP <=> ADP + dGDP | cytosol | - | 1265644.3.2828_17.peg | -
Nucleoside-Diphosphate Kinase (ATP:dGDP) | ATP + dGDP <=> ADP + dGTP | cytosol | 2.7.4.6 | SA18_RS14000 or WP_000963846.1 | -
Deoxyuridine Kinase (ATP:Deoxyuridine) | ATP + Deoxyuridine => ADP + dUMP + proton | cytosol | 2.7.1.145, 2.7.1.21 | (WP_000068097.1 or SA18_RS15685) or WP_001173663.1 | -
Thymidylate Synthase | dUMP + 5,10-Methylenetetrahydrofolate => 7,8-Dihydrofolate + dTMP | cytosol | 2.1.1.45 | 1265644.3.197_20.peg | -
DTMP Kinase | ATP + dTMP => ADP + dTDP | cytosol | 2.7.4.12, 2.7.4.13, 2.7.4.9 | WP_000535396.1 or SA18_RS21750 | -
adenylate kinase (dTTP) | AMP + dTTP <=> ADP + dTDP | cytosol | - | 1265644.3.2828_17.peg | -
Nucleoside-Diphosphate Kinase (ATP:dTDP) | ATP + dTDP <=> ADP + dTTP | cytosol | 2.7.4.6 | SA18_RS14000 or WP_000963846.1 | -
Deoxyuridine Phosphorylase | Deoxyuridine + hydrogenphosphate <=> 2-Deoxy-D-ribose 1-phosphate + uracil | cytosol | 2.4.2.1, 2.4.2.2, 2.4.2.3, 2.4.2.4 | SA18_RS24105 or (WP_000224864.1 or WP_001119748.1) | -
guanosine-5-triphosphate,3-diphosphate diphosphatase | Guanosine 3-diphosphate 5-triphosphate + Water => proton + hydrogenphosphate + Guanosine 3,5-bis(diphosphate) | cytosol | 3.6.1.40 | WP_001089447.1 or SA18_RS24695 | -
guanosine-3,5-bis(diphosphate) 3-diphosphatase | Water + Guanosine 3,5-bis(diphosphate) => GDP + Diphosphate | cytosol | 3.1.7.2 | SA18_RS12785 or SA18_RS07820 | -
Inosine hydrolase | Water + Inosine => Hypoxanthine + D-ribose | cytosol | 3.2.2.8 | SA18_RS24495 | -
Nucleoside-Diphosphate Kinase (ATP:GDP) | ATP + GDP <=> ADP + GTP | cytosol | 2.7.4.6 | SA18_RS14000 or WP_000963846.1 | -
Nucleoside-Diphosphate Kinase (ATP:DIDP) | ATP + dIDP <=> ADP + dITP(4-) | cytosol | 2.7.4.6 | WP_000963846.1 | -
ATP:nucleoside-phosphate phosphotransferase | ATP + Nucleoside phosphate <=> ADP + Nucleoside diphosphate | cytosol | - | WP_000046966.1 or SA18_RS12775 | -
5-Nucleotidase (dAMP) | dAMP(2-) + Water => 2-deoxyadenosine + hydrogenphosphate | cytosol | 3.1.3.5, 3.1.3.89 | SA18_RS23140 or SA18_RS19805 or SA18_RS24410 | -
Deoxyadenosine Deaminase | 2-deoxyadenosine + Water + proton => Deoxyinosine + Ammonium | cytosol | 3.5.4.4 | WP_000565565.1 or SA18_RS23690 | -
5-Nucleotidase (AMP) | AMP + Water => Adenosine + hydrogenphosphate | cytosol | 3.1.3.5 | SA18_RS19805 or SA18_RS23140 or SA18_RS24410 | -
Adenosine Kinase | Adenosine + ATP => ADP + AMP + proton | cytosol | 2.7.1.20, 2.7.1.74 | WP_001270913.1 or SA18_RS09405 | -
5-Nucleotidase (dGMP) | dGMP + Water => Deoxyguanosine + hydrogenphosphate | cytosol | 3.1.3.5, 3.1.3.89 | SA18_RS24410 or SA18_RS23140 or SA18_RS19805 | -
3, 5-Cyclic-Nucleotide Phosphodiesterase | 3,5-cyclic GMP(1-) + Water => GMP + proton | cytosol | 3.1.4.17, 3.1.4.35 | SA18_RS08925 | -
Guanylate Kinase (GMP:ATP) | ATP + GMP <=> ADP + GDP | cytosol | 2.7.4.8 | (SA18_RS12775 or WP_000046966.1) or (SA18_RS12775 or WP_000046966.1) | -
guanylate kinase (GMPdATP) | dATP + GMP <=> dADP + GDP | cytosol | 2.7.4.8 | SA18_RS12775 or WP_000046966.1 | -
adenylate kinase (dATP) | AMP + dATP <=> ADP + dADP | cytosol | - | 1265644.3.2828_17.peg | -
Nucleoside-Diphosphate Kinase (ATP:dADP) | ATP + dADP <=> ADP + dATP | cytosol | 2.7.4.6 | SA18_RS14000 or WP_000963846.1 | -
ATP:AMP Phosphotransferase Ec:2.7.4.11 | ATP + dAMP(2-) <=> ADP + dADP | cytosol | 2.7.4.11 | WP_001220237.1 or SA18_RS19835 | -
GMP Reductase | GMP + 2 proton + Nicotinamide adenine dinucleotide phosphate - reduced => IMP + Nicotinamide adenine dinucleotide phosphate + Ammonium | cytosol | 1.7.1.7 | 1265644.3.517.peg | -
Adenylosuccinate Synthase | L-aspartate + GTP + IMP => N6-(1,2-Dicarboxyethyl)-AMP + GDP + 2 proton + hydrogenphosphate | cytosol | 6.3.4.4 | 1265644.3.4195.peg | -
IMP Dehydrogenase | Water + IMP + Nicotinamide adenine dinucleotide => proton + Nicotinamide adenine dinucleotide - reduced + Xanthosine 5-phosphate | cytosol | 1.1.1.205 | 1265644.3.1546_19.peg | -
GMP Synthase | ATP + L-glutamine + Water + Xanthosine 5-phosphate => AMP + L-glutamate + GMP + 2 proton + Diphosphate | cytosol | 6.3.5.2 | 1265644.3.1545_17.peg | -
5-Nucleotidase (GMP) | GMP + Water => Guanosine + hydrogenphosphate | cytosol | 3.1.3.5 | SA18_RS23140 or SA18_RS19805 or SA18_RS24410 | -
Guanosine ribohydrolase | Guanosine + Water => Guanine + D-ribose | cytosol | 3.2.2.1 | SA18_RS24495 | -
guanosine kinase | ATP + Guanosine => ADP + GMP + proton | cytosol | 2.7.1.73 | SA18_RS19820 | -
Guanosine Aminohydrolase | Guanosine + Water + proton <=> Ammonium + xanthosine | cytosol | 3.5.4.15 | SA18_RS17770 | -
Xanthosine hydrolase | Water + xanthosine => D-ribose + Xanthine | cytosol | 3.2.2.8 | SA18_RS24495 | -
5-Nucleotidase (XMP) | Water + Xanthosine 5-phosphate => hydrogenphosphate + xanthosine | cytosol | 3.1.3.5 | SA18_RS24410 or SA18_RS19805 or SA18_RS23140 | -
Ribonucleoside-Diphosphate Reductase (ADP) | ADP + Reduced thioredoxin => dADP + Water + Oxidized thioredoxin | cytosol | 1.17.4.1 | SA18_RS23420 or (SA18_RS11305 and SA18_RS11300 and SA18_RS11310) or SA18_RS23425 | -
Ribonucleoside-Diphosphate Reductase (GDP) | GDP + Reduced thioredoxin => dGDP + Water + Oxidized thioredoxin | cytosol | 1.17.4.1 | SA18_RS23420 or (SA18_RS11305 and SA18_RS11300 and SA18_RS11310) or SA18_RS23425 | -
Ribonucleoside-Diphosphate Reductase (UDP) | Reduced thioredoxin + UDP => dUDP + Water + Oxidized thioredoxin | cytosol | 1.17.4.1 | SA18_RS23420 or (SA18_RS11305 and SA18_RS11310 and SA18_RS11300) or SA18_RS23425 | -
ribonucleoside-triphosphate reductase (ATP) | ATP + Reduced thioredoxin => dATP + Water + Oxidized thioredoxin | cytosol | 1.17.4.2 | SA18_RS26295 | -
ribonucleoside-triphosphate reductase (GTP) | GTP + Reduced thioredoxin => dGTP + Water + Oxidized thioredoxin | cytosol | 1.17.4.2 | SA18_RS26295 | -
Sulfate Adenylyltransferase | ATP + proton + sulfate => 5-adenylyl sulfate(2-) + Diphosphate | cytosol | 2.7.7.4 | 1265644.3.113_9.peg or 1265644.3.114_10.peg | -
Adenylyl-Sulfate Kinase | 5-adenylyl sulfate(2-) + ATP => ADP + proton + Phosphoadenosine phosphosulfate | cytosol | 2.7.1.25 | 1265644.3.112.peg | -
3, 5-Bisphosphate Nucleotidase (Paps) | Water + Phosphoadenosine phosphosulfate => 5-adenylyl sulfate(2-) + hydrogenphosphate | cytosol | 3.1.3.7 | WP_001241923.1 | -
Thymidine Kinase (ATP:Thymidine) | ATP + Thymidine => ADP + dTMP + proton | cytosol | 2.7.1.145, 2.7.1.21 | (WP_000068097.1 or SA18_RS15685) or WP_001173663.1 | -
UMP Kinase | ATP + UMP <=> ADP + UDP | cytosol | 2.7.4.14, 2.7.4.22, 2.7.4.4 | (WP_001220237.1 or SA18_RS19835) or (SA18_RS12775 or WP_000046966.1) | -
ITPcytidine 5-phosphotransferase | Cytidine + ITP(3-) => CMP + proton + IDP(3-) | cytosol | 2.7.4.14 | (WP_000125007.1 or SA18_RS20675) or (WP_000806795.1 or SA18_RS07920) | -
Nucleoside-Diphosphate Kinase (ATP:IDP) | ATP + IDP(3-) <=> ADP + ITP(3-) | cytosol | 2.7.4.6 | SA18_RS14000 or WP_000963846.1 | -